The Consensus Genome-Scale Metabolic Model of Yeast (hongzhonglu/digital_cell_course): Glyoxylate and dicarboxylate metabolism
Organism: Saccharomyces cerevisiae S288C
7 reactions and 3 genes.

1. catalase, EC 1.11.1.6
   2 hydrogen peroxide → 2 H2O + oxygen  (cytoplasm)
   Genes: CTT1
   Evidence: PMID 3536508
   Note: KEGG ID curated (PR #220)

2. formate dehydrogenase, EC 1.2.1.2
   formate + NAD → CO2 + NADH  (cytoplasm)
   Genes: FDH1

3. oxalate:CoA ligase (AMP-forming), EC 6.-.-.-
   ATP + CoA + Oxalate ⇌ AMP + diphosphate + Oxalyl-CoA  (peroxisome)
   Genes: PCS60
   Note: added after new annotation (PR #142)

4. 2-phosphoglycolate phosphohydrolase, EC 3.1.3.18
   H2O + 2-phosphoglycolate → phosphate + glycolate  (cytoplasm)
   Note: added after the Biolog update (PR #149); rhea:14369;2-phosphoglycolate_P Source

5. 3-oxalomalate glyoxylate-lyase (oxaloacetate-forming), EC 4.1.3.13
   3-oxalomalate(3-) ⇌ glyoxylate + oxaloacetate  (cytoplasm)
   Note: added after the Biolog update (PR #149); rhea:22032;3-oxalomalate(3-)_C Source

6. seed:rxn00681
   CoA + H+ + 2-hydroxyglutarate ⇌ glyoxylate + H2O + propionyl-CoA  (cytoplasm)
   Note: metabolites observed in metabolomics data (PR #156) | model.S(400,3932) curated (PR #222) | model.S(601,3932) curated (PR #222) | model.S(610,3932) curated (PR #222)

7. malate/beta-methylmalate synthase, EC 2.3.3.-
   glyoxylate + H2O + propionyl-CoA → CoA + H+ + (2R,3S)-3-methylmalate  (cytoplasm)
   Note: metabolites observed in metabolomics data (PR #156)